Pentose and glucuronate interconversions in [Clostridium] sp. CAG:448 (metagenomic species pangenome msp_0540)
Subsystem of Gut microbiome atlas model msp_0540, a genome-scale metabolic model of [Clostridium] sp. CAG:448 (metagenomic species pangenome msp_0540). It holds 14 reactions.
The model file names no subsystems; reactions are grouped by the subsystem or pathway that their identifiers have in BiGG, VMH, KEGG or MetaCyc, so a group may be only a fragment of its pathway.

1. D-xylose:NAD+ 1-oxidoreductase (rxn01041), EC 1.1.1.175, 1.1.1.121
   NAD + Xylose <=> NADH + H+ + D-Xylonolactone  (cytosol)

2. D-xylose:NADP+ 1-oxidoreductase (rxn01042), EC 1.1.1.179
   NADP + Xylose <=> NADPH + H+ + D-Xylonolactone  (cytosol)

3. D-Xylose ketol-isomerase (rxn01044), EC 5.3.1.5
   Xylose <=> D-Lyxulose  (cytosol)

4. ATP:D-xylulose 5-phosphotransferase (rxn01199), EC 2.7.1.17
   ATP + D-Lyxulose => ADP + D-Xylulose5-phosphate  (cytosol)

5. D-arabinitol:NADP+ oxidoreductase (rxn04941), EC 1.1.1.287
   NADPH + H+ + D-Lyxulose => NADP + D-Lyxitol  (cytosol)

6. D-arabinitol:NADP+ oxidoreductase (rxn04942), EC 1.1.1.287
   NADP + D-Lyxitol <=> NADPH + H+ + D-Ribulose  (cytosol)

7. 2-Dehydro-3-deoxy-D-gluconate:NAD+ 5-oxidoreductase (rxn01124), EC 1.1.1.125, 1.1.1.127
   NADH + H+ + 2,5-Diketo-3-deoxy-D-gluconate => NAD + 2-keto-3-deoxygluconate  (cytosol)

8. L-Arabinose ketol-isomerase (rxn01292), EC 5.3.1.4
   L-Arabinose <=> L-Ribulose  (cytosol)

9. ATP:L-rhamnulose 1-phosphotransferase (rxn01390), EC 2.7.1.5
   ATP + L-Lyxulose <=> ADP + L-Xylulose 1-phosphate  (cytosol)

10. D-mannonate hydro-lyase (rxn03885), EC 4.2.1.8
   D-Mannonate => H2O + 2-keto-3-deoxygluconate  (cytosol)

11. rxn05122, EC 3.2.1.67
   H2O + Digalacturonate => 2 D-Galacturonate  (cytosol)

12. D-Galacturonate ketol-isomerase (rxn01457), EC 5.3.1.12
   D-Galacturonate <=> D-Tagaturonate  (cytosol)

13. beta-D-Glucuronoside glucuronosohydrolase (rxn06005), EC 3.2.1.31
   H2O + Glucuronide => Alcohol + Glucuronate  (cytosol)

14. D-Glucuronate ketol-isomerase (rxn01080), EC 5.3.1.12
   Glucuronate <=> D-Fructuronate  (cytosol)